Glyoxylate and dicarboxylate metabolism in Atopobium parvulum 2 (metagenomic species pangenome msp_1603c)
Subsystem of Gut microbiome atlas model msp_1603c, a genome-scale metabolic model of Atopobium parvulum 2 (metagenomic species pangenome msp_1603c). It holds 4 reactions.
The model file names no subsystems; reactions are grouped by the subsystem or pathway that their identifiers have in BiGG, VMH, KEGG or MetaCyc, so a group may be only a fragment of its pathway.

1. 4-Hydroxy-2-oxoglutarate glyoxylate-lyase (rxn00328), EC 4.1.3.16, 4.1.1.3, 4.1.2.14
   4-Hydroxy-2-oxoglutarate → Pyruvate + Glyoxalate  (cytosol)

2. glycine synthase (rxn00908), EC 2.1.2.10
   NAD + Glycine + Tetrahydrofolate ⇌ NADH + CO2 + NH3 + 5-10-Methylenetetrahydrofolate  (cytosol)

3. 2-Phosphoglycolate phosphohydrolase (rxn00980), EC 3.1.3.18
   H2O + 2-Phosphoglycolate → Phosphate + H+ + Glycolate  (cytosol)

4. L-Glutamate:ferredoxin oxidoreductase (transaminating) (rxn12822), EC 1.4.7.1
   2-Oxoglutarate + L-Glutamine + 2 H+ + 2 Reducedferredoxin → 2 L-Glutamate + 2 Oxidizedferredoxin  (cytosol)